Pathway: Cobalamin transport and metabolism - Alteromonas stellipolaris LMG 21861
KEGG pathway asq04980
Organism: Alteromonas stellipolaris LMG 21861 (Prokaryotes > Bacteria > other Gammaproteobacteria > Alteromonas)
Genes are placed on KEGG's reference pathway by orthology. The organism may not use every step.
Class: Organismal Systems > Digestive system

[Interactions and regulation (reference wiring, genes placed by orthology)]
  AVL57_08410 [MMAB] activates Cob(II)alamin by binding.

[Genes]
  AVL57_08410: cobalamin adenosyltransferase [K00798; EC 2.5.1.17]
  AVL57_10840: methionine synthase [K00548; EC 2.1.1.13]
